One subsystem of Parabacteroides_sp__ASF519_SEED_model (gregmedlock/bagm), a genome-scale metabolic model of Parabacteroides sp. ASF519: 3 reactions and 4 genes.
The model file names no subsystems; reactions are grouped by the subsystem or pathway that their identifiers have in BiGG, VMH, KEGG or MetaCyc, so a group may be only a fragment of its pathway.

- Sedoheptulose 1,7-bisphosphate ⇌ Glycerone-phosphate + D-Erythrose4-phosphate in the cytosol_0. Sedoheptulose 1,7-bisphosphate D-glyceraldehyde-3-phosphate-lyase (EC 4.1.2.-, 4.1.2.13), encoded by fig|1235803.3.peg.3629 or fig|1235803.3.peg.311.
- D-fructose-6-phosphate + Glyceraldehyde3-phosphate ⇌ D-Xylulose5-phosphate + D-Erythrose4-phosphate in the cytosol_0. D Fructose 6 phosphate D glyceraldehyde 3 phosphate glycolaldehyde transferase (EC 2.2.1.1), encoded by fig|1235803.3.peg.4100.
- H2O + Sedoheptulose 1,7-bisphosphate → Phosphate + Sedoheptulose7-phosphate in the cytosol_0. Sedoheptulose 1,7-bisphosphate 1-phosphohydrolase (EC 3.1.3.11, 3.1.3.37), encoded by fig|1235803.3.peg.4618.

Subsystem: Carbon fixation in photosynthetic organisms